One subsystem of SGB_006 (petemeng/metagenomics-best-practices), a genome-scale metabolic model of an organism or community that the file does not name: 11 reactions and 11 genes.

1. dTDP-4-amino-4,6-dideoxy-D-glucose acetyltransferase, EC 4.6.1.12
   Acetyl-CoA + dTDP-4-amino-4,6-dideoxy-D-galactose → H+ + CoA + dTDP-4-acetamido-4,6-dideoxy-D-galactose  (cytosol)
   Genes: SGB_006__k141_33055_6

2. Octanoyl-[acyl-carrier protein]:malonyl-[acyl-carrier-protein] C-acyltransferase (decarboxylating), EC 2.3.1.179, 2.3.1.41
   H+ + Octanoyl-ACP + Malonyl-acyl-carrierprotein- → CO2 + 3-oxodecanoyl-acp + ACP  (cytosol)
   Genes: SGB_006__k141_13347_2 or SGB_006__k141_14574_10 or SGB_006__k141_26827_2 or SGB_006__k141_29131_1 or SGB_006__k141_30010_7 or SGB_006__k141_38698_2 or SGB_006__k141_39904_1 or SGB_006__k141_45418_13 or SGB_006__k141_46508_5 or SGB_006__k141_48981_3

3. acetyl-CoA:[acyl-carrier-protein] S-acetyltransferase, EC 2.3.1.180
   Acetyl-CoA + ACP ⇌ CoA + Acetyl-ACP  (cytosol)
   Genes: SGB_006__k141_13347_2 or SGB_006__k141_14574_10 or SGB_006__k141_26827_2 or SGB_006__k141_30010_7 or SGB_006__k141_38698_2 or SGB_006__k141_45418_13 or SGB_006__k141_46508_5

4. Acyl-[acyl-carrier-protein]:malonyl-[acyl-carrier-protein] C-acyltransferase (decarboxylating), EC 2.3.1.179, 2.3.1.41
   H+ + Malonyl-acyl-carrierprotein- + Acetyl-ACP → CO2 + Acetoacetyl-ACP + ACP  (cytosol)
   Genes: SGB_006__k141_13347_2 or SGB_006__k141_14574_10 or SGB_006__k141_26827_2 or SGB_006__k141_29131_1 or SGB_006__k141_30010_7 or SGB_006__k141_38698_2 or SGB_006__k141_39904_1 or SGB_006__k141_45418_13 or SGB_006__k141_46508_5 or SGB_006__k141_48981_3

5. Malonyl-CoA:[acyl-carrier-protein] S-malonyltransferase, EC 2.3.1.85, 2.3.1.86
   Malonyl-CoA + ACP → CoA + Malonyl-acyl-carrierprotein-  (cytosol)
   Genes: SGB_006__k141_14574_10 or SGB_006__k141_26827_2 or SGB_006__k141_30010_7 or SGB_006__k141_45418_13 or SGB_006__k141_46508_5

6. Tetradecanoyl-[acyl-carrier protein]:malonyl-[acyl-carrier-protein] C-acyltransferase (decarboxylating), EC 2.3.1.179, 2.3.1.41
   H+ + Myristoyl-ACP + Malonyl-acyl-carrierprotein- → CO2 + 3-oxohexadecanoyl-acp + ACP  (cytosol)
   Genes: SGB_006__k141_13347_2 or SGB_006__k141_14574_10 or SGB_006__k141_26827_2 or SGB_006__k141_29131_1 or SGB_006__k141_30010_7 or SGB_006__k141_38698_2 or SGB_006__k141_39904_1 or SGB_006__k141_45418_13 or SGB_006__k141_46508_5 or SGB_006__k141_48981_3

7. dodecanoyl-[acyl-carrier-protein]:malonyl-[acyl-carrier-protein] C-acyltransferase (decarboxylating), EC 2.3.1.179, 2.3.1.41
   H+ + Dodecanoyl-ACP + Malonyl-acyl-carrierprotein- → CO2 + 3-oxotetradecanoyl-acp + ACP  (cytosol)
   Genes: SGB_006__k141_13347_2 or SGB_006__k141_14574_10 or SGB_006__k141_26827_2 or SGB_006__k141_29131_1 or SGB_006__k141_30010_7 or SGB_006__k141_38698_2 or SGB_006__k141_39904_1 or SGB_006__k141_45418_13 or SGB_006__k141_46508_5 or SGB_006__k141_48981_3

8. butyryl-[acyl-carrier protein]:malonyl-[acyl-carrier-protein] C-acyltransferase (decarboxylating), EC 2.3.1.179, 2.3.1.41
   H+ + Butyryl-ACP + Malonyl-acyl-carrierprotein- → CO2 + 3-Oxohexanoyl-[acp] + ACP  (cytosol)
   Genes: SGB_006__k141_13347_2 or SGB_006__k141_14574_10 or SGB_006__k141_26827_2 or SGB_006__k141_29131_1 or SGB_006__k141_30010_7 or SGB_006__k141_38698_2 or SGB_006__k141_39904_1 or SGB_006__k141_45418_13 or SGB_006__k141_46508_5 or SGB_006__k141_48981_3

9. Decanoyl-[acyl-carrier protein]:malonyl-[acyl-carrier-protein] C-acyltransferase (decarboxylating), EC 2.3.1.179, 2.3.1.41
   H+ + Decanoyl-ACP + Malonyl-acyl-carrierprotein- → CO2 + 3-oxododecanoyl-acp + ACP  (cytosol)
   Genes: SGB_006__k141_13347_2 or SGB_006__k141_14574_10 or SGB_006__k141_26827_2 or SGB_006__k141_29131_1 or SGB_006__k141_30010_7 or SGB_006__k141_38698_2 or SGB_006__k141_39904_1 or SGB_006__k141_45418_13 or SGB_006__k141_46508_5 or SGB_006__k141_48981_3

10. hexanoyl-[acyl-carrier protein]:malonyl-[acyl-carrier-protein] C-acyltransferase (decarboxylating), EC 2.3.1.179, 2.3.1.41
   H+ + Hexanoyl-ACP + Malonyl-acyl-carrierprotein- → CO2 + 3-oxooctanoyl-acp + ACP  (cytosol)
   Genes: SGB_006__k141_13347_2 or SGB_006__k141_14574_10 or SGB_006__k141_26827_2 or SGB_006__k141_29131_1 or SGB_006__k141_30010_7 or SGB_006__k141_38698_2 or SGB_006__k141_39904_1 or SGB_006__k141_45418_13 or SGB_006__k141_46508_5 or SGB_006__k141_48981_3

11. beta-ketoacyl-ACP synthase (2), EC 2.3.1.180
   H+ + Acetyl-CoA + Malonyl-acyl-carrierprotein- → CO2 + CoA + Acetoacetyl-ACP  (cytosol)
   Genes: SGB_006__k141_13347_2 or SGB_006__k141_38698_2

Subsystem: fatty acid biosynthesis initiation I